# Biosynthesis of nucleotide sugars - Actinomadura parvosata subsp. kistnae
KEGG pathway noa01250
Organism: Actinomadura parvosata subsp. kistnae (Prokaryotes > Bacteria > Actinomycetota > Nonomuraea)
Derived from the reference map by orthology, which does not show that the pathway is active here.
Only part of this genome's gene assignments is listed here.
Class: Pathway map

[UDP-MurNAc biosynthesis, Fru-6P => UDP-MurNAc (module M00995, complete in this genome)]
1. D-Fructose 6-phosphate => D-Glucosamine 6-phosphate. L-Glutamine + D-Fructose 6-phosphate <=> L-Glutamate + D-Glucosamine 6-phosphate (R00768, EC 2.6.1.16). Catalysed by glutamine---fructose-6-phosphate transaminase (isomerizing): BKM31_03010, BKM31_13575, BKM31_35750, BKM31_38555.
2. D-Glucosamine 6-phosphate => alpha-D-Glucosamine 1-phosphate. alpha-D-Glucosamine 1-phosphate <=> D-Glucosamine 6-phosphate (R02060, EC 5.4.2.10). Catalysed by phosphoglucosamine mutase: BKM31_40430.
3. alpha-D-Glucosamine 1-phosphate => N-Acetyl-alpha-D-glucosamine 1-phosphate. Acetyl-CoA + alpha-D-Glucosamine 1-phosphate <=> CoA + N-Acetyl-alpha-D-glucosamine 1-phosphate (R05332, EC 2.3.1.157). Catalysed by bifunctional UDP-N-acetylglucosamine pyrophosphorylase / glucosamine-1-phosphate N-acetyltransferase: BKM31_50840.
4. N-Acetyl-alpha-D-glucosamine 1-phosphate => UDP-N-acetyl-alpha-D-glucosamine. UTP + N-Acetyl-alpha-D-glucosamine 1-phosphate <=> Diphosphate + UDP-N-acetyl-alpha-D-glucosamine (R00416, EC 2.7.7.23). Catalysed by bifunctional UDP-N-acetylglucosamine pyrophosphorylase / glucosamine-1-phosphate N-acetyltransferase: BKM31_50840.
5. UDP-N-acetyl-alpha-D-glucosamine => UDP-N-acetyl-3-(1-carboxyvinyl)-D-glucosamine. Phosphoenolpyruvate + UDP-N-acetyl-alpha-D-glucosamine <=> UDP-N-acetyl-3-(1-carboxyvinyl)-D-glucosamine + Orthophosphate (R00660, EC 2.5.1.7). Catalysed by UDP-N-acetylglucosamine 1-carboxyvinyltransferase: BKM31_15650, BKM31_28015, BKM31_44030.
6. UDP-N-acetyl-3-(1-carboxyvinyl)-D-glucosamine => UDP-N-acetylmuramate. UDP-N-acetylmuramate + NAD+ <=> UDP-N-acetyl-3-(1-carboxyvinyl)-D-glucosamine + NADH + H+ (R03191, EC 1.3.1.98). Catalysed by UDP-N-acetylmuramate dehydrogenase: BKM31_42185. Alternatively: UDP-N-acetylmuramate + NADP+ <=> UDP-N-acetyl-3-(1-carboxyvinyl)-D-glucosamine + NADPH + H+ (R03192, EC 1.3.1.98). Catalysed by UDP-N-acetylmuramate dehydrogenase: BKM31_42185.

[UDP-Glc biosynthesis, Glc => UDP-Glc (module M00549, complete in this genome)]
1. alpha-D-Glucose => alpha-D-Glucose 6-phosphate. ATP + alpha-D-Glucose <=> ADP + alpha-D-Glucose 6-phosphate (R01786, EC 2.7.1.2). Catalysed by glucokinase: BKM31_05990, BKM31_25980; glucokinase: BKM31_02425, BKM31_02680, BKM31_28810, BKM31_39825, BKM31_51145, BKM31_58430. Alternatively: Polyphosphate + alpha-D-Glucose <=> Polyphosphate + alpha-D-Glucose 6-phosphate (R02189, EC 2.7.1.63). Catalysed by polyphosphate glucokinase: BKM31_00080.
2. alpha-D-Glucose 6-phosphate => D-Glucose 1-phosphate. D-Glucose 1-phosphate <=> alpha-D-Glucose 6-phosphate (R00959, EC 5.4.2.2). Catalysed by phosphoglucomutase: BKM31_04570.
3. D-Glucose 1-phosphate => UDP-glucose. UTP + D-Glucose 1-phosphate <=> Diphosphate + UDP-glucose (R00289, EC 2.7.7.9). Catalysed by UTP--glucose-1-phosphate uridylyltransferase: BKM31_02020, BKM31_50400.

[dTDP-L-Rha biosynthesis, Glc-1P => dTDP-L-Rha (module M00793, complete in this genome)]
1. D-Glucose 1-phosphate => dTDP-glucose. dTTP + D-Glucose 1-phosphate <=> Diphosphate + dTDP-glucose (R02328, EC 2.7.7.24). Catalysed by glucose-1-phosphate thymidylyltransferase: BKM31_42815.
2. dTDP-glucose => dTDP-4-oxo-6-deoxy-D-glucose. dTDP-glucose <=> dTDP-4-oxo-6-deoxy-D-glucose + H2O (R06513, EC 4.2.1.46). Catalysed by dTDP-glucose 4,6-dehydratase: BKM31_06215, BKM31_42810.
3. dTDP-4-oxo-6-deoxy-D-glucose <=> dTDP-4-dehydro-beta-L-rhamnose (R06514, EC 5.1.3.13). Catalysed by dTDP-4-dehydrorhamnose 3,5-epimerase: BKM31_42725, BKM31_42800.
4. dTDP-4-dehydro-beta-L-rhamnose => dTDP-L-rhamnose. dTDP-L-rhamnose + NADP+ <=> dTDP-4-dehydro-beta-L-rhamnose + NADPH + H+ (R02777, EC 1.1.1.133). Catalysed by dTDP-4-dehydrorhamnose reductase: BKM31_06380, BKM31_42805.

[GDP-Man biosynthesis, Fru-6P => GDP-Man (module M01000, complete in this genome)]
1. D-Fructose 6-phosphate <=> D-Mannose 6-phosphate. D-Mannose 6-phosphate <=> D-Fructose 6-phosphate (R00772, EC 5.3.1.8). Catalysed by mannose-6-phosphate isomerase: BKM31_10790, BKM31_48405.
2. D-Mannose 6-phosphate <=> D-Mannose 1-phosphate (R01818, EC 5.4.2.8). Catalysed by phosphomannomutase: BKM31_38710, BKM31_39575; mannose-1-phosphate guanylyltransferase / phosphomannomutase: BKM31_23805.
3. D-Mannose 1-phosphate => GDP-mannose. GTP + D-Mannose 1-phosphate <=> Diphosphate + GDP-mannose (R00885, EC 2.7.7.13). Catalysed by mannose-1-phosphate guanylyltransferase: BKM31_38800; mannose-1-phosphate guanylyltransferase / phosphomannomutase: BKM31_23805.

[UDP-Gal biosynthesis, Gal => UDP-Gal (module M00554, complete in this genome)]
1. alpha-D-Galactose => alpha-D-Galactose 1-phosphate. ATP + alpha-D-Galactose <=> ADP + alpha-D-Galactose 1-phosphate (R01092, EC 2.7.1.6). Catalysed by galactokinase: BKM31_32385.
2. alpha-D-Galactose 1-phosphate => UDP-alpha-D-galactose. UDP-glucose + alpha-D-Galactose 1-phosphate <=> D-Glucose 1-phosphate + UDP-alpha-D-galactose (R00955, EC 2.7.7.12). Catalysed by UDPglucose--hexose-1-phosphate uridylyltransferase: BKM31_57135.

[ADP-LDmanHep biosynthesis, sedoheptulose-7P => ADP-LDmanHep (module M00064, partly present)]
1. Sedoheptulose 7-phosphate <=> D-glycero-beta-D-manno-Heptose 7-phosphate (R05645, EC 5.3.1.28). Catalysed by D-sedoheptulose 7-phosphate isomerase: BKM31_02685, BKM31_06235.
2. D-glycero-beta-D-manno-Heptose 7-phosphate => D-glycero-beta-D-manno-Heptose 1,7-bisphosphate. ATP + D-glycero-beta-D-manno-Heptose 7-phosphate <=> ADP + D-glycero-beta-D-manno-Heptose 1,7-bisphosphate (R05646, EC 2.7.1.167). Catalysed by D-beta-D-heptose 7-phosphate kinase / D-beta-D-heptose 1-phosphate adenosyltransferase: BKM31_06230, BKM31_47610.
3. D-glycero-beta-D-manno-Heptose 1,7-bisphosphate => D-glycero-beta-D-manno-Heptose 1-phosphate. D-glycero-beta-D-manno-Heptose 1,7-bisphosphate + H2O <=> D-glycero-beta-D-manno-Heptose 1-phosphate + Orthophosphate (R05647, EC 3.1.3.82). Catalysed by D-glycero-D-manno-heptose 1,7-bisphosphate phosphatase: BKM31_06260.
4. D-glycero-beta-D-manno-Heptose 1-phosphate => ADP-D-glycero-beta-D-manno-heptose. ATP + D-glycero-beta-D-manno-Heptose 1-phosphate <=> Diphosphate + ADP-D-glycero-beta-D-manno-heptose (R05644, EC 2.7.7.70). Catalysed by D-beta-D-heptose 7-phosphate kinase / D-beta-D-heptose 1-phosphate adenosyltransferase: BKM31_06230, BKM31_47610; D-glycero-beta-D-manno-heptose 1-phosphate adenylyltransferase: BKM31_27005.
5. ADP-D-glycero-beta-D-manno-heptose => ADP-L-glycero-beta-D-manno-heptose. Reaction R05176.

[GDP-DDmanHep biosynthesis, sedoheptulose-7P => GDP-DDmanHep (module M01028, partly present)]
1. Sedoheptulose 7-phosphate <=> D-glycero-alpha-D-manno-Heptose 7-phosphate (R09769, EC 5.3.1.28). Catalysed by D-sedoheptulose 7-phosphate isomerase: BKM31_02685, BKM31_06235.
2. D-glycero-alpha-D-manno-Heptose 7-phosphate => D-glycero-alpha-D-manno-Heptose 1,7-bisphosphate. Reaction R09770.
3. D-glycero-alpha-D-manno-Heptose 1,7-bisphosphate => D-glycero-alpha-D-manno-Heptose 1-phosphate. D-glycero-alpha-D-manno-Heptose 1,7-bisphosphate + H2O <=> D-glycero-alpha-D-manno-Heptose 1-phosphate + Orthophosphate (R09771, EC 3.1.3.83). Catalysed by D-glycero-D-manno-heptose 1,7-bisphosphate phosphatase: BKM31_06260.
4. D-glycero-alpha-D-manno-Heptose 1-phosphate => GDP-D-glycero-alpha-D-manno-heptose. Reaction R09772.

[UDP-MurNAc biosynthesis, anhMurNAc => UDP-MurNAc (module M00996, partly present)]
1. 1,6-Anhydro-N-acetyl-beta-muramate => N-Acetylmuramic acid 6-phosphate. ATP + 1,6-Anhydro-N-acetyl-beta-muramate + H2O <=> ADP + N-Acetylmuramic acid 6-phosphate (R12755, EC 2.7.1.170). Catalysed by anhydro-N-acetylmuramic acid kinase: BKM31_05035.
2. N-Acetylmuramic acid 6-phosphate => N-Acetylmuramate. N-Acetylmuramic acid 6-phosphate + H2O <=> N-Acetylmuramate + Orthophosphate (R11785, EC 3.1.3.105). Catalysed by N-acetyl-D-muramate 6-phosphate phosphatase: BKM31_10660.
3. N-Acetylmuramate => N-Acetylmuramic acid alpha-1-phosphate. Reaction R11024.
4. N-Acetylmuramic acid alpha-1-phosphate => UDP-N-acetylmuramate. Reaction R11025.

[Further reactions]
* UDP-N-acetyl-alpha-D-glucosamine => UDP-2-acetamido-2,6-dideoxy-beta-L-arabino-hexos-4-ulose. UDP-N-acetyl-alpha-D-glucosamine <=> UDP-2-acetamido-2,6-dideoxy-beta-L-arabino-hexos-4-ulose + H2O (R09697, EC 4.2.1.115). Catalysed by UDP-N-acetylglucosamine 4,6-dehydratase: BKM31_40055.
* N-Acetyl-D-mannosamine 6-phosphate => N-Acetylneuraminate 9-phosphate. N-Acetylneuraminate 9-phosphate + Orthophosphate <=> N-Acetyl-D-mannosamine 6-phosphate + Phosphoenolpyruvate + H2O (R04435, EC 2.5.1.56). Catalysed by N-acetylneuraminate synthase: BKM31_26205.
* dTDP-3,4-dioxo-2,6-dideoxy-D-glucose => dTDP-4-oxo-2,6-dideoxy-D-allose. dTDP-3,4-dioxo-2,6-dideoxy-D-glucose + NADPH + H+ <=> dTDP-4-oxo-2,6-dideoxy-D-allose + NADP+ (R11051, EC 1.1.1.-). Catalysed by NDP-hexose C3-ketoreductase / dTDP-4-oxo-2-deoxy-alpha-D-pentos-2-ene 2,3-reductase: BKM31_41575.
* D-Glucose 1-phosphate => CDP-glucose. CTP + D-Glucose 1-phosphate <=> Diphosphate + CDP-glucose (R00956, EC 2.7.7.33). Catalysed by glucose-1-phosphate cytidylyltransferase: BKM31_42790.
* UDP-N-acetyl-alpha-D-glucosamine => UDP-N-acetyl-2-amino-2-deoxy-D-glucuronate. UDP-N-acetyl-alpha-D-glucosamine + 2 NAD+ + H2O <=> UDP-N-acetyl-2-amino-2-deoxy-D-glucuronate + 2 NADH + 2 H+ (R00421, EC 1.1.1.136). Catalysed by UDP-N-acetyl-D-glucosamine dehydrogenase: BKM31_44115.
* GDP-mannose => GDP-4-dehydro-6-deoxy-D-mannose. GDP-mannose <=> GDP-4-dehydro-6-deoxy-D-mannose + H2O (R00888, EC 4.2.1.47). Catalysed by GDPmannose 4,6-dehydratase: BKM31_52800.
* N-Acetyl-D-mannosamine => N-Acetylneuraminate. N-Acetylneuraminate + Orthophosphate <=> N-Acetyl-D-mannosamine + Phosphoenolpyruvate + H2O (R01804, EC 2.5.1.56). Catalysed by N-acetylneuraminate synthase: BKM31_26205.
* UDP-glucose => UDP-glucuronate. UDP-glucose + H2O + 2 NAD+ <=> UDP-glucuronate + 2 NADH + 2 H+ (R00286, EC 1.1.1.22). Catalysed by UDPglucose 6-dehydrogenase: BKM31_24740, BKM31_39040.
* UDP-N-acetyl-alpha-D-glucosamine <=> UDP-N-acetyl-D-mannosamine (R00420, EC 5.1.3.14). Catalysed by UDP-N-acetylglucosamine 2-epimerase (non-hydrolysing): BKM31_44125.
* UDP-glucose <=> UDP-alpha-D-galactose (R00291, EC 5.1.3.2). Catalysed by UDP-glucose 4-epimerase: BKM31_06210, BKM31_39750, BKM31_39885, BKM31_42690, BKM31_43185, BKM31_47475, BKM31_52460.
* D-Glucose 1-phosphate => ADP-glucose. ATP + D-Glucose 1-phosphate <=> Diphosphate + ADP-glucose (R00948, EC 2.7.7.27). Catalysed by glucose-1-phosphate adenylyltransferase: BKM31_03695.
* GDP-mannose => GDP-D-mannuronate. GDP-mannose + H2O + 2 NAD+ <=> GDP-D-mannuronate + 2 NADH + 2 H+ (R00880, EC 1.1.1.132). Catalysed by GDP-mannose 6-dehydrogenase: BKM31_42710.
* dTDP-6-deoxy-beta-L-talose <=> dTDP-L-rhamnose (R10279, EC 5.1.3.25). Catalysed by dTDP-L-rhamnose 4-epimerase: BKM31_30220.
* alpha-D-Glucose 6-phosphate <=> D-Fructose 6-phosphate (R13199, EC 5.3.1.9). Catalysed by glucose-6-phosphate isomerase: BKM31_05520, BKM31_24830.
* D-Fructose => D-Fructose 6-phosphate. ATP + D-Fructose <=> ADP + D-Fructose 6-phosphate (R00760, EC 2.7.1.4). Catalysed by fructokinase: BKM31_25350.

[Modules complete in this genome]
* UDP-Glc biosynthesis, Glc => UDP-Glc (M00549)
* UDP-Gal biosynthesis, Gal => UDP-Gal (M00554)
* dTDP-L-Rha biosynthesis, Glc-1P => dTDP-L-Rha (M00793)
* UDP-GlcNAc biosynthesis, prokaryotes, Fru-6P => UDP-GlcNAc (M00909)
* UDP-MurNAc biosynthesis, Fru-6P => UDP-MurNAc (M00995)
* GDP-Man biosynthesis, Fru-6P => GDP-Man (M01000)
